One subsystem of D2R05 (sirno/niche_expansion_data), a genome-scale metabolic model of an organism or community that the file does not name: 3 reactions and 2 genes.
The model file names no subsystems; reactions are grouped by the subsystem or pathway that their identifiers have in BiGG, VMH, KEGG or MetaCyc, so a group may be only a fragment of its pathway.

1. Glycine C acetyltransferase  irreversible, EC 2.3.1.37
   L-2-Amino-3-oxobutanoate + Coenzyme A → Acetyl-CoA + Glycine  (cytosol)
   Genes: SEED_fig_6666666_289148_peg_4283

2. L-allo-Threonine Aldolase, EC 4.1.2.5
   L-Allo-threonine → Acetaldehyde + Glycine  (cytosol)
   Genes: SEED_fig_6666666_289148_peg_3186

3. Threonine aldolase, EC 4.1.2.5
   L-Threonine → Acetaldehyde + Glycine  (cytosol)
   Genes: SEED_fig_6666666_289148_peg_3186

Genes: SEED_fig_6666666_289148_peg_4283, SEED_fig_6666666_289148_peg_3186

Subsystem: Glycine, serine, alanine, and threonine metabolism